Cardiolipin Biosynthesis CL(20:2(11Z,14Z)/20:4(5Z,8Z,11Z,14Z)/20:4(5Z,8Z,11Z,14Z)/14:0) (PW341551)

Organism: Mus musculus
Category: Metabolic
Propagated by homology from PW251998

Description
Cardiolipin (CL) is an important component of the inner mitochondrial membrane where it constitutes about 20% of the total lipid composition. It is essential for the optimal function of numerous enzymes that are involved in mitochondrial energy metabolism (Wikipedia). Cardiolipin biosynthesis occurs mainly in the mitochondria, but there also exists an alternative synthesis route for CDP-diacylglycerol that takes place in the endoplasmic reticulum. This second route may supplement this pathway. All membrane-localized enzymes are coloured dark green in the image. First, dihydroxyacetone phosphate (or glycerone phosphate) from glycolysis is used by the cytosolic enzyme glycerol-3-phosphate dehydrogenase [NAD(+)] to synthesize sn-glycerol 3-phosphate. Second, the mitochondrial outer membrane enzyme glycerol-3-phosphate acyltransferase esterifies an acyl-group to the sn-1 position of sn-glycerol 3-phosphate to form 1-acyl-sn-glycerol 3-phosphate (lysophosphatidic acid or LPA). Third, the enzyme 1-acyl-sn-glycerol-3-phosphate acyltransferase converts LPA into phosphatidic acid (PA or 1,2-diacyl-sn-glycerol 3-phosphate) by esterifying an acyl-group to the sn-2 position of the glycerol backbone. PA is then transferred to the inner mitochondrial membrane to continue cardiolipin synthesis. Fourth, magnesium-dependent phosphatidate cytidylyltransferase catalyzes the conversion of PA into CDP-diacylglycerol. Fifth, CDP-diacylglycerol--glycerol-3-phosphate 3-phosphatidyltransferase synthesizes phosphatidylglycerophosphate (PGP). Sixth, phosphatidylglycerophosphatase and protein-tyrosine phosphatase dephosphorylates PGP to form phosphatidylglycerol (PG). Last, cardiolipin synthase catalyzes the synthesis of cardiolipin by transferring a phosphatidyl group from a second CDP-diacylglycerol to PG. It requires a divalent metal cation cofactor.

Proteins
Glycerol-3-phosphate dehydrogenase [NAD(+)], cytoplasmic (Gpd1, P13707); Glycerol-3-phosphate dehydrogenase [NAD(+)], cytoplasmic (Gpd1, Q5DTS5); 1-Acyl-sn-glycerol-3-phosphate acyltransferase epsilon (Agpat5, Q9D1E8); 1-acyl-sn-glycerol-3-phosphate acyltransferase epsilon (Agpat5, Q8CGN6); Phosphatidate cytidylyltransferase 2 (Cds2, Q99L43); Phosphatidate cytidylyltransferase 2 (Cds2, Q6NSU1); CDP-diacylglycerol--glycerol-3-phosphate 3-phosphatidyltransferase, mitochondrial (Pgs1, Q8BHF7); CDP-diacylglycerol--glycerol-3-phosphate 3-phosphatidyltransferase, mitochondrial (Pgs1, Q8R4R7); Phosphatidylglycerophosphatase and protein-tyrosine phosphatase 1 (Ptpmt1, Q66GT5); Phosphatidylglycerophosphatase and protein-tyrosine phosphatase 1 (Ptpmt1, Q9D622); Glycerol-3-phosphate acyltransferase; Cardiolipin synthase

Genes in the diagram
Gpam, Crls1

Metabolites
Arachidonyl-CoA; Coenzyme A; Cytidine monophosphate; Cytidine triphosphate; Dihydroxyacetone phosphate; Eicosadienoyl-CoA; Glycerol 3-phosphate; Hydrogen Ion; LysoPA(20:2(11Z,14Z)/0:0); NAD; NADH; PA(20:2(11Z,14Z)/20:4(5Z,8Z,11Z,14Z)); PG(16:0/16:0); Phosphate; Pyrophosphate; Water

Reactions among these elements
1. Dihydroxyacetone phosphate + NADH => Glycerol 3-phosphate + NAD; catalyst: Glycerol-3-phosphate dehydrogenase [NAD(+)], cytoplasmic (Gpd1)
2. Eicosadienoyl-CoA + Glycerol 3-phosphate => Coenzyme A + LysoPA(20:2(11Z,14Z)/0:0); catalyst: Glycerol-3-phosphate acyltransferase (Gpam)
3. LysoPA(20:2(11Z,14Z)/0:0) + Arachidonyl-CoA => Coenzyme A + PA(20:2(11Z,14Z)/20:4(5Z,8Z,11Z,14Z)); catalyst: 1-Acyl-sn-glycerol-3-phosphate acyltransferase epsilon